Gut microbiome atlas model msp_1747, a genome-scale metabolic model of Faecalicatena fissicatena (metagenomic species pangenome msp_1747): subsystems with one or two reactions
The model file names no subsystems; reactions are grouped by the subsystem or pathway that their identifiers have in BiGG, VMH, KEGG or MetaCyc, so a group may be only a fragment of its pathway.

1. Pyrophosphate phosphohydrolase, EC 3.6.1.1
   H2O + PPi -> 2 Phosphate + 2 H+  (cytosol)
Subsystem: (aminomethyl)phosphonate degradation

1. N-(6-Aminohexanoyl)-6-aminohexanoate amidohydrolase, EC 3.5.1.46
   H2O + N-(6-Aminohexanoyl)-6-aminohexanoate <-> 2 Epsilcapramine  (cytosol)
Subsystem: nylon-6 oligomer degradation

1. pyruvate:NAD+ 2-oxidoreductase (CoA-acetylating), EC 1.2.4.1, 1.8.1.4, 2.3.1.12, 1.2.1.51
   NAD + CoA + Pyruvate -> NADH + CO2 + Acetyl-CoA  (cytosol)
Subsystem: pyruvate fermentation to acetate and lactate I

1. GTP 7,8-8,9-dihydrolase, EC 3.5.4.16
   H2O + GTP -> Formate + H+ + 7,8-Dihydroneopterin 3'-triphosphate  (cytosol)
Subsystem: superpathway of chorismate metabolism

1. O-Acetyl-L-homoserine acetate-lyase (adding methanethiol), EC 2.5.1.49, 4.2.99.10
   MTTL + O-Acetyl-L-homoserine -> Acetate + L-Methionine + H+  (cytosol)
Subsystem: S-methyl-5-thio-alpha-D-ribose 1-phosphate degradation II

1. S-Adenosyl-L-methionine:catechol O-methyltransferase, EC 2.1.1.6
   S-Adenosyl-L-methionine + Catechol -> S-Adenosyl-homocysteine + H+ + Guaiacol  (cytosol)
Subsystem: guaiacol biosynthesis

1. D-Glucose-6-phosphate:NADP+ 1-oxoreductase, EC 1.1.1.49
   NADP + D-glucose-6-phosphate <-> NADPH + H+ + 6-phospho-D-glucono-1-5-lactone  (cytosol)
Subsystem: pentose phosphate pathway (oxidative branch) I

1. UDPglucose:D-glucose-6-phosphate 1-alpha-D-glucosyltransferase, EC 2.4.1.15
   UDP-glucose + D-glucose-6-phosphate <-> UDP + Trehalose 6-phosphate  (cytosol)
Subsystem: trehalose biosynthesis I

1. D-Glucose:D-fructose oxidoreductase, EC 1.1.99.28
   D-Glucose + D-Fructose -> Gluconolactone + Sorbitol  (cytosol)
Subsystem: sorbitol biosynthesis II

1. Propanoate:CoA ligase (AMP-forming), EC 6.2.1.17, 6.2.1.1
   ATP + CoA + H+ + Propionate -> PPi + AMP + Propionyl-CoA  (cytosol)
Subsystem: beta-alanine biosynthesis II

1. Phosphoenolpyruvate:glycerone phosphotransferase, EC 2.7.1.121
   Phosphoenolpyruvate + Glycerone -> Pyruvate + Glycerone-phosphate  (cytosol)
Subsystem: glycerol degradation V

1. Choline sulfate sulfohydrolase, EC 3.1.6.6
   H2O + Choline sulfate -> Sulfate + H+ + Choline  (cytosol)
Subsystem: choline-O-sulfate degradation

1. D-Fructose 6-phosphate:D-glyceraldehyde-3-phosphate glycolaldehyde, EC 2.2.1.1
   D-fructose-6-phosphate + Glyceraldehyde3-phosphate <-> D-Xylulose5-phosphate + D-Erythrose4-phosphate  (cytosol)
2. Sedoheptulose 1,7-bisphosphate D-glyceraldehyde-3-phosphate-lyase, EC 4.1.2.13
   Sedoheptulose 1,7-bisphosphate <-> Glycerone-phosphate + D-Erythrose4-phosphate  (cytosol)
Subsystem: Carbon fixation in photosynthetic organisms

1. Biotin:CoA ligase (AMP-forming), EC 6.2.1.11, 6.3.4.9, 6.3.4.10, 6.3.4.11, 6.3.4.15
   PPi + Biotinyl-5-AMP -> ATP + H+ + BIOT  (cytosol)
2. Biotinyl-5'-AMP:apo-[carboxylase] ligase (AMP-forming), EC 6.3.4.9, 6.3.4.10, 6.3.4.11, 6.3.4.15
   Biotinyl-5-AMP + Apo-[carboxylase] -> AMP + Holo-[carboxylase]  (cytosol)
Subsystem: Biotin metabolism

1. 2,3-dihydro-2,3-dihydroxybenzoate:NAD+ oxidoreductase, EC 1.3.1.28
   NAD + 2,3-Dihydroxy-2,3-dihydrobenzoate -> NADH + H+ + 2,3-Dihydroxybenzoate  (cytosol)
Subsystem: Biosynthesis of siderophore group nonribosomal peptides

1. D-Arabinose-5-phosphate ketol-isomerase, EC 5.3.1.13
   D-Arabinose5-phosphate <-> D-Ribulose5-phosphate  (cytosol)
Subsystem: superpathway of (Kdo)2-lipid A biosynthesis

1. UDP galactose:undecaprenyl-phosphate galactose phosphotransferase, EC 2.7.8.6
   UDP-galactose + Undecaprenylphosphate <-> UMP + alpha-D-Galactosyl-diphosphoundecaprenol  (cytosol)
Subsystem: succinoglycan biosynthesis

1. D-Arabinose ketol-isomerase, EC 5.3.1.3
   D-Arabinose <-> D-Ribulose  (cytosol)
Subsystem: D-arabinose degradation II

1. ATP:Sedoheptulose 7-phosphate 1-phosphotransferase, EC 2.7.1.11
   ATP + Sedoheptulose7-phosphate -> ADP + Sedoheptulose 1,7-bisphosphate  (cytosol)
Subsystem: sedoheptulose bisphosphate bypass

1. cyclohexanol:NAD+ oxidoreductase, EC 1.1.1.90, 1.1.1.245
   NADH + H+ + Cyclohexanone -> NAD + Hexalin  (cytosol)
2. 6-Hydroxyhexanoate:NADP+ oxidoreductase, EC 1.1.1.2
   NADPH + H+ + 6-Oxohexanoate -> NADP + 6-Hydroxyhexanoate  (cytosol)
Subsystem: Caprolactam degradation

1. L-Aspartate-4-semialdehyde hydro-lyase (adding pyruvate and, EC 4.2.1.52
   Pyruvate + L-Aspartate4-semialdehyde -> 2 H2O + H+ + Dihydrodipicolinate  (cytosol)
Subsystem: L-lysine biosynthesis I

1. CTP:choline-phosphate cytidylyltransferase, EC 2.7.7.15
   CTP + H+ + 2-Trimethylaminoethylphosphonate <-> PPi + CMP-2-trimethylaminoethylphosphonate  (cytosol)
2. (2-Aminoethyl)phosphonate:pyruvate aminotransferase, EC 2.6.1.37
   Pyruvate + Ciliatine <-> L-Alanine + Phosphonoacetaldehyde  (cytosol)
Subsystem: Phosphonate and phosphinate metabolism

1. 3alpha,7alpha,12alpha-Trihydroxy-5beta-cholanate:NAD+, EC 1.1.1.159
   NADH + H+ + 3alpha,12alpha-Dihydroxy-7-oxo-5beta-cholanate -> NAD + Cholate  (cytosol)
Subsystem: glycocholate metabolism (bacteria)

1. Hg:NADP+ oxidoreductase, EC 1.16.1.1
   NADP + Hg -> NADPH + H+ + Hg2+  (cytosol)
Subsystem: phenylmercury acetate degradation

1. pseudotropine:NADP+ 3-oxidoreductase, EC 1.1.1.206, 1.1.1.236
   NADPH + H+ + Tropinone -> NADP + Tropine  (cytosol)
Subsystem: Tropane, piperidine and pyridine alkaloid biosynthesis

1. D-Arabinonate hydro-lyase, EC 4.2.1.5
   D-Arabinonate -> H2O + 2-Dehydro-3-deoxy-D-xylonate  (cytosol)
Subsystem: superpathway of pentose and pentitol degradation

1. (R)-Propane-1,2-diol:NAD+ oxidoreductase, EC 1.1.1.77
   NADH + H+ + D-Lactaldehyde -> NAD + (R)-1,2-Propanediol  (cytosol)
Subsystem: methylglyoxal degradation VI

1. 3-mercaptopyruvate:cyanide sulfurtransferase, EC 2.8.1.2
   HCN + Mercaptopyruvate <-> Pyruvate + H+ + Thiocyanate  (cytosol)
Subsystem: L-cysteine degradation III

1. O3-Acetyl-L-serine acetate-lyase (adding hydrogen sulfide), EC 2.5.1.47
   O-Acetyl-L-serine + Selenide <-> Acetate + H+ + Selenocysteine  (cytosol)
Subsystem: superpathway of seleno-compound metabolism

1. (5-Glutamyl)-peptide:amino-acid 5-glutamyltransferase, EC 2.3.2.2
   H2O + Leukotriene C4 <-> L-Glutamate + LTD4  (cytosol)
Subsystem: arachidonate metabolites biosynthesis

1. 5-Oxopent-3-ene-1,2,5-tricarboxylate carboxy-lyase, EC 4.1.1.68
   H+ + 5-Carboxy-2-oxohept-3-enedioate -> CO2 + 2-Oxohept-3-enedioate  (cytosol)
Subsystem: 4-hydroxyphenylacetate degradation

1. dTDP-4-amino-4,6-dideoxy-D-galactose:2-oxoglutarate aminotransferase, EC 2.6.1.59, 2.6.1.33
   2-Oxoglutarate + dTDP-4-amino-4,6-dideoxy-D-galactose -> L-Glutamate + dTDP-4-oxo-6-deoxy-D-glucose  (cytosol)
Subsystem: enterobacterial common antigen biosynthesis

1. 3-Ketolactose galactohydrolase, EC 3.2.1.23
   H2O + 3-Ketolactose -> beta-D-Glucose + 3-Keto-beta-D-galactose  (cytosol)
Subsystem: lactose degradation II

1. galactitol-1-phosphate:NAD+ oxidoreductase, EC 1.1.1.251
   NAD + Galactitol 1-phosphate <-> NADH + H+ + L-Tagatose 6-phosphate  (cytosol)
Subsystem: galactitol degradation

1. cis-4,5-dihydroxycyclohexa-1(6),2-diene-1,2-dicarboxylate:NAD+, EC 1.3.1.64
   NAD + Phthalate-4,5-cis-dihydrodiol -> NADH + H+ + 4,5-Dihydroxyphthalate  (cytosol)
Subsystem: Polycyclic aromatic hydrocarbon degradation

1. rxn03796, EC 2.3.1.16, 2.3.1.-
   CoA + Benzoyl acetyl-CoA -> Acetyl-CoA + Benzoyl-CoA  (cytosol)
Subsystem: Ethylbenzene degradation

1. (S)-3-Hydroxybutanoyl-CoA:NADP+ oxidoreductase, EC 1.1.1.157
   NADPH + H+ + Acetoacetyl-CoA -> NADP + 3-Hydroxybutanoyl-CoA  (cytosol)
Subsystem: acetyl-CoA fermentation to butanoate II

1. rxn03874, EC 4.2.1.17
   H2O + Crotonyl-CoA <-> 3-Hydroxybutanoyl-CoA  (cytosol)
Subsystem: unsaturated, even numbered fatty acid beta-oxidation

1. FMNH2:NAD+ oxidoreductase, EC 1.5.1.29
   NADH + FMN + H+ -> NAD + FMNH2  (cytosol)
2. FMNH2:NADP+ oxidoreductase, EC 1.5.1.29
   NADPH + FMN + H+ -> NADP + FMNH2  (cytosol)
Subsystem: Butirosin and neomycin biosynthesis

1. ADP:D-glucose 6-phosphotransferase, EC 2.7.1.147
   ADP + D-Glucose -> AMP + D-glucose-6-phosphate  (cytosol)
Subsystem: glycolysis V (Pyrococcus)

1. sedoheptulose-7-phosphate:D-glyceraldehyde-3-phosphate, EC 2.2.1.1
   ribose-5-phosphate + Aminofructose 6-phosphate -> Sedoheptulose7-phosphate + Iminoerythrose 4-phosphate  (cytosol)
2. rxn04447
   NADH + H+ + UDP-3-ketoglucose -> NAD + UDP-glucose  (cytosol)
Subsystem: Biosynthesis of ansamycins

1. rxn04482
   FMN + (S)-4-Hydroxymandelate -> FMNH2 + 4-Hydroxybenzoylformate  (cytosol)
Subsystem: Biosynthesis of vancomycin group antibiotics

1. alcohol:NAD+ oxidoreductase, EC 1.1.1.1
   NADH + H+ + 1-Naphthaldehyde -> NAD + 1-Naphthalenemethanol  (cytosol)
2. alcohol:NAD+ oxidoreductase, EC 1.1.1.1
   NADH + H+ + 2-Naphthaldehyde -> NAD + (2-Naphthyl)methanol  (cytosol)
Subsystem: Naphthalene degradation

1. rxn04865, EC 1.1.1.271
   GDP-4-dehydro-D-rhamnose <-> GDP-4-keto-6-L-deoxygalactose  (cytosol)
Subsystem: colanic acid building blocks biosynthesis

1. S-(hydroxymethyl)glutathione:NADP+ oxidoreductase, EC 1.1.1.284
   NADP + S-(Hydroxymethyl)glutathione -> NADPH + H+ + S-Formylglutathione  (cytosol)
Subsystem: formaldehyde oxidation II (glutathione-dependent)

1. S-adenosyl-L-methionine:precorrin-1 C-methyltransferase, EC 2.1.1.107
   S-Adenosyl-homocysteine + H+ + Precorrin 2 -> S-Adenosyl-L-methionine + Precorrin 1  (cytosol)
2. S-adenosyl-L-methionine:uroporphyrinogen-III C-methyltransferase, EC 2.1.1.107
   S-Adenosyl-homocysteine + H+ + Precorrin 1 -> S-Adenosyl-L-methionine + UroporphyrinogenIII  (cytosol)
Subsystem: adenosylcobalamin biosynthesis II (aerobic)

1. 2-alpha-D-glucosyl-D-glucose:phosphate beta-D-glucosyltransferase, EC 2.4.1.230
   Phosphate + H+ + 2-alpha-D-Glucosyl-D-glucose <-> D-Glucose + beta-D-Glucose 1-phosphate  (cytosol)
Subsystem: kojibiose degradation

1. formyl-CoA:oxalate CoA-transferase, EC 2.8.3.16
   Oxalate + Formyl-CoA <-> Formate + Oxalyl-CoA  (cytosol)
Subsystem: oxalate degradation II

1. 4-hydroxyphenylacetate carboxy-lyase, EC 4.1.1.83
   H+ + 4-Hydroxyphenylacetate -> CO2 + p-Cresol  (cytosol)
Subsystem: L-tyrosine degradation IV (to 4-methylphenol)

1. fatty-acid--CoA ligase (tetradecanoate), EC 6.2.1.3
   ATP + CoA + H+ + Myristic acid -> PPi + AMP + Myristoyl-CoA  (cytosol)
Subsystem: long-chain fatty acid activation

1. GDPmannose:dolichyl-phosphate O-beta-D-mannosyltransferase, EC 2.4.1.83
   GDP-mannose + Dolichyl phosphate <-> GDP + Dolichyl phosphate D-mannose  (cytosol)
Subsystem: N-Glycan biosynthesis

1. S-(5-deoxy-D-ribos-5-yl)-L-homocysteine homocysteine-lyase, EC 4.4.1.21
   S-Ribosylhomocysteine -> Homocysteine + 4-5-dihydroxy-2-3-pentanedione  (cytosol)
Subsystem: S-adenosyl-L-methionine cycle I

1. N-Acetyl-D-galactosaminyl-(N-acetylneuraminyl)-D-galactosyl-D-, EC 3.2.1.52
   H2O + GM2 -> N-Acetyl-D-chondrosamine + GM3  (cytosol)
Subsystem: Glycosphingolipid biosynthesis - ganglio series

1. Penicillin hydrolase, EC 3.5.2.6
   H2O + Penam -> H+ + Penicilloic acid  (cytosol)
Subsystem: Penicillin and cephalosporin biosynthesis

1. rxn07456, EC 6.3.5.5
   2 ATP + NH3 + H2CO3 -> 2 ADP + Phosphate + H+ + Carbamoylphosphate  (cytosol)
Subsystem: UREA CYCLE

1. D-Ala-D-Ala dipeptidase, EC 3.4.13.22, 3.4.17.14
   H2O + Ala-Ala <-> 2 D-Alanine  (cytosol)
Subsystem: vancomycin resistance I

1. rxn07573, EC 1.1.1.-
   NADPH + H+ + 3-Oxostearoyl-CoA -> NADP + 3-Hydroxystearoyl-CoA  (cytosol)
2. rxn07575, EC 1.3.1.38
   NADPH + H+ + (2E)-Octadecenoyl-CoA -> NADP + strcoa  (cytosol)
Subsystem: Biosynthesis of unsaturated fatty acids

1. acyl-[acyl-carrier-protein] synthetase  (n-C18:0), EC 6.2.1.20
   ATP + H+ + ocdca + ACP <-> PPi + AMP + Octadecanoyl-ACP  (cytosol)
Subsystem: heptadecane biosynthesis

1. acyl-[acyl-carrier-protein] synthetase  (n-C10:0), EC 6.2.1.20
   ATP + H+ + Decanoate + ACP <-> PPi + AMP + Decanoyl-ACP  (cytosol)
Subsystem: 9-decynoate biosynthesis

1. 2-Oxogluterate dehydrogenase, EC 1.2.4.2, 1.8.1.4, 2.3.1.61
   NAD + CoA + 2-Oxoglutarate -> NADH + CO2 + Succinyl-CoA  (cytosol)
Subsystem: superpathway of cytosolic glycolysis (plants), pyruvate dehydrogenase and TCA cycle

1. enoyl-[acyl-carrier-protein] reductase (NADH) (n-C16:0), EC 1.3.1.9
   NADH + H+ + (2E)-Hexadecenoyl-[acp] -> NAD + Palmitoyl-ACP  (cytosol)
2. fatty-acyl-ACP hydrolase, EC 3.1.2.14
   H2O + Palmitoyl-ACP -> H+ + Palmitate + ACP  (cytosol)
Subsystem: superpathway of fatty acid biosynthesis II (plant)

1. enoyl-[acyl-carrier-protein] reductase (NADPH) (n-C16:0), EC 1.3.1.10
   NADPH + H+ + (2E)-Hexadecenoyl-[acp] -> NADP + Palmitoyl-ACP  (cytosol)
Subsystem: palmitate biosynthesis I (animals and fungi)

1. ketol-acid reductoisomerase (2-Acetolactate), EC 1.1.1.86
   NADPH + H+ + 2-Aceto-2-hydroxybutanoate -> NADP + 2,3-Dihydroxy-3-methylvalerate  (cytosol)
Subsystem: superpathway of branched chain amino acid biosynthesis

1. stearoyl-glycerol-3-phosphate O-acyltransferase, EC 2.3.1.15
   Glycerol-3-phosphate + strcoa -> CoA + 1-octadecanoyl-sn-glycerol 3-phosphate  (cytosol)
Subsystem: superpathway of phospholipid biosynthesis I (bacteria)

1. beta-D-glucuronoside glucuronosohydrolase, EC 3.2.1.31
   H2O + Luteolin 7-O-[beta-D-glucuronosyl-(1->2)-beta-D-glucuronide]-4'-O-beta-D- glucuronide -> Glucuronate + Luteolin 7-O-beta-D-diglucuronide  (cytosol)
Subsystem: Flavone and flavonol biosynthesis

1. 1,5-anhydro-D-mannitol:NADP+ oxidoreductase, EC 1.1.1.292
   NADPH + H+ + 1,5-Anhydro-D-fructose -> NADP + 1,5-Anhydro-D-mannitol  (cytosol)
Subsystem: 1,5-anhydrofructose degradation

1. protein N6-(octanoyl)lysine:sulfur sulfurtransferase, EC 2.8.1.8
   2 S-Adenosyl-L-methionine + 2 S + Protein N6-(octanoyl)lysine -> 2 L-Methionine + 2 5'-Deoxyadenosine + Protein N6-(lipoyl)lysine  (cytosol)
Subsystem: Lipoic acid metabolism

1. S-sulfanylglutathione:oxygen oxidoreductase, EC 1.13.11.18
   H2O + O2 + S-Sulfanylglutathione -> GSH + Sulfite  (cytosol)
Subsystem: sulfide oxidation III (persulfide dioxygenase)

1. 2-dehydro-L-idonate:NADP+ 5-oxidoreductase, EC 1.1.1.274
   NADP + L-Sorbosonate <-> NADPH + H+ + 2,5-diketo-D-gluconate  (cytosol)
Subsystem: ketogluconate metabolism

1. ATP synthase (four protons for one ATP) (periplasm), EC 3.6.3.14, 7.1.2.2
   ADP [cytosol] + Phosphate [cytosol] + 4 H+ [extracellularC] -> H2O [cytosol] + ATP [cytosol] + 3 H+ [cytosol]
Subsystem: ATP biosynthesis

1. 4-Methyl-2-oxopentanoate:NAD+ oxidoreductase, EC 1.2.1.25
   ADP + Phosphate + Isovaleryl-CoA -> ATP + CoA + Isovaleric acid  (cytosol)
Subsystem: L-leucine degradation I